One subsystem of AGORA2 Staphylococcus aureus subsp aureus 118, a genome-scale metabolic model of Staphylococcus aureus subsp aureus 118, version 2.01: 10 reactions and 8 genes.

- ATP + NAD+ → ADP + H+ + NADP+ in the cytosol. NAD Kinase (EC 2.7.1.23), encoded by OOI_RS0103000.
- dTTP + NAD+ → dTDP + H+ + NADP+ in the cytosol. NAD kinase (dTTP) (EC 2.7.1.23), encoded by OOI_RS0103000.
- phosphate + N-Ribosylnicotinamide ⇌ H+ + Nicotinamide + alpha-D-Ribose 1-phosphate in the cytosol. Purine-Nucleoside Phosphorylase (EC 2.4.2.-, 2.4.2.1), encoded by OOI_RS0114155 or OOI_RS0104285.
- H2O + Nicotinamide → Nicotinate + Ammonium in the cytosol. nicotinamidase (EC 3.5.1.19), encoded by OOI_RS0110520.
- H+ + Nicotinate + 5-Phospho-alpha-D-ribose 1-diphosphate → Nicotinate D-ribonucleotide + Diphosphate in the cytosol. NAPRTase (EC 2.4.2.11), encoded by OOI_RS0110490.
- ATP + H+ + Nicotinate D-ribonucleotide → Deamino-NAD+ + Diphosphate in the cytosol. Nicotinate-Nucleotide Adenylyltransferase (EC 2.7.7.1, 2.7.7.18), encoded by 1144271.3.1334_4.peg.
- ATP + Deamino-NAD+ + Ammonium → AMP + H+ + NAD+ + Diphosphate in the cytosol. NAD synthase (nh3) (EC 6.3.1.5, 6.3.5.1), encoded by 1144271.3.1923.peg.
- 5,6-Dimethylbenzimidazole + Nicotinate D-ribonucleotide → N1-(5-Phospho-alpha-D-ribosyl)-5,6-dimethylbenzimidazole + H+ + Nicotinate in the cytosol. Nicotinate-nucleotide dimethylbenzimidazole phosphoribosyltransferase (EC 2.4.2.21), no gene assigned.
- H+ + Nicotinate + alpha-D-Ribose 1-phosphate ⇌ Nicotinate D-ribonucleoside + phosphate in the cytosol. nucleotide phosphatase (EC 2.4.2.1), encoded by OOI_RS0114155 or OOI_RS0104285.
- H2O + Nicotinate D-ribonucleotide → Nicotinate D-ribonucleoside + phosphate in the cytosol. Nicotinate D-Ribonucleotide Phosphohydrolase (EC 3.1.3.-, 3.1.3.5), encoded by OOI_RS0101470.

Subsystem: NAD metabolism